NAD and NADP cofactor biosynthesis global in Thermotoga maritima MSB8
Subsystem of Thermotoga maritima MSB8 SEED model (ModelSEED/ProjectNotebooks), a genome-scale metabolic model of Thermotoga maritima MSB8. It holds 11 reactions and 10 genes.

1. L-aspartate:NAD+ oxidoreductase (deaminating) (rxn05119), EC 1.4.1.21
   NAD + L-Aspartate -> NADH + 2 H+ + Iminoaspartate  (cytosol)
   Genes: peg.1627

2. quinolinate synthase (rxn02988), EC 2.5.1.72
   Glycerone-phosphate + Iminoaspartate -> 2 H2O + Phosphate + H+ + Quinolinate  (cytosol)
   Genes: peg.1628

3. Nicotinate-nucleotide:pyrophosphate phosphoribosyltransferase (rxn02402), EC 2.4.2.19
   2 H+ + PRPP + Quinolinate -> CO2 + PPi + Nicotinate ribonucleotide  (cytosol)
   Genes: peg.1629

4. Nicotinate D-ribonucleotide:pyrophosphate phosphoribosyltransferase (rxn01265), EC 2.4.2.11
   PPi + Nicotinate ribonucleotide <-> H+ + PRPP + Niacin  (cytosol)
   Genes: peg.468

5. ATP:nicotinamide-nucleotide adenylyltransferase (rxn02155), EC 2.7.7.1
   ATP + Nicotinate ribonucleotide <-> PPi + Deamido-NAD  (cytosol)
   Genes: peg.97

6. Deamino-NAD+:ammonia ligase (AMP-forming) (rxn00138), EC 6.3.1.5
   ATP + NH3 + Deamido-NAD -> NAD + PPi + AMP  (cytosol)
   Genes: (peg.1242) or (peg.638)

7. Deamido-NAD+:L-glutamine amido-ligase (AMP-forming) (rxn00190), EC 6.3.5.1
   H2O + ATP + L-Glutamine + Deamido-NAD -> NAD + PPi + AMP + L-Glutamate  (cytosol)
   Genes: peg.1242

8. ADPribose ribophosphohydrolase (rxn00775), EC 3.6.1.13
   H2O + ADPribose -> AMP + ribose-5-phosphate  (cytosol)
   Genes: peg.1170

9. ATP:NAD+ 2'-phosphotransferase (rxn00077), EC 2.7.1.23
   ATP + NAD <-> NADP + ADP  (cytosol)
   Genes: peg.1715

10. L-aspartate:NADP+ oxidoreductase (deaminating) (rxn05117), EC 1.4.1.21
   NADP + L-Aspartate -> NADPH + 2 H+ + Iminoaspartate  (cytosol)
   Genes: peg.1627

11. Nicotinamide amidohydrolase (rxn00938), EC 3.5.1.19
   H2O + Nicotinamide -> NH3 + Niacin  (cytosol)
   Genes: peg.469